# Pyruvate metabolism - Hymenobacter sp. BT18
KEGG pathway hrs00620
Organism: Hymenobacter sp. BT18 (Prokaryotes > Bacteria > Bacteroidota > Hymenobacter)
Genes are placed on KEGG's reference pathway by orthology. The organism may not use every step.
Class: Metabolism > Carbohydrate metabolism

Pyruvate oxidation, pyruvate => acetyl-CoA (module M00307, complete in this genome):
1) Pyruvate + Thiamin diphosphate => 2-(alpha-Hydroxyethyl)thiamine diphosphate. Pyruvate + Thiamin diphosphate <=> 2-(alpha-Hydroxyethyl)thiamine diphosphate + CO2 (R00014, EC 1.2.4.1). Catalysed by pyruvate dehydrogenase E1 component subunit alpha: pdhA (HER32_10225); pyruvate dehydrogenase E1 component subunit beta: HER32_18570.
2) 2-(alpha-Hydroxyethyl)thiamine diphosphate + Enzyme N6-(lipoyl)lysine <=> [Dihydrolipoyllysine-residue acetyltransferase] S-acetyldihydrolipoyllysine + Thiamin diphosphate (R03270, EC 1.2.4.1). Catalysed by pyruvate dehydrogenase E1 component subunit alpha: pdhA; pyruvate dehydrogenase E1 component subunit beta: HER32_18570.
3) [Dihydrolipoyllysine-residue acetyltransferase] S-acetyldihydrolipoyllysine <=> Acetyl-CoA + Enzyme N6-(dihydrolipoyl)lysine. Acetyl-CoA + Enzyme N6-(dihydrolipoyl)lysine <=> CoA + [Dihydrolipoyllysine-residue acetyltransferase] S-acetyldihydrolipoyllysine (R02569, EC 2.3.1.12). Catalysed by pyruvate dehydrogenase E2 component (dihydrolipoyllysine-residue acetyltransferase): HER32_04570.
* Alternative to steps 1-3: Pyruvate => Acetyl-CoA. Pyruvate + CoA + NAD+ <=> Acetyl-CoA + CO2 + NADH + H+ (R00209, EC 1.2.1.104). Catalysed by pyruvate dehydrogenase E1 component subunit alpha: pdhA; pyruvate dehydrogenase E1 component subunit beta: HER32_18570; dihydrolipoyl dehydrogenase: lpdA (HER32_11495), lpdA (HER32_16385); pyruvate dehydrogenase E2 component (dihydrolipoyllysine-residue acetyltransferase): HER32_04570.
4) Enzyme N6-(dihydrolipoyl)lysine <=> Enzyme N6-(lipoyl)lysine. Enzyme N6-(dihydrolipoyl)lysine + NAD+ <=> Enzyme N6-(lipoyl)lysine + NADH + H+ (R07618, EC 1.8.1.4). Catalysed by dihydrolipoyl dehydrogenase: lpdA.

Phosphate acetyltransferase-acetate kinase pathway, acetyl-CoA => acetate (module M00579, complete in this genome):
1) Acetyl-CoA <=> Acetyl phosphate. Acetyl-CoA + Orthophosphate <=> CoA + Acetyl phosphate (R00230, EC 2.3.1.8). Catalysed by phosphate acetyltransferase: pta (HER32_14450).
2) Acetyl phosphate <=> Acetate. ATP + Acetate <=> ADP + Acetyl phosphate (R00315, EC 2.7.2.1). Catalysed by acetate kinase: HER32_14435.

Further reactions:
* (S)-Malate <=> Pyruvate + CO2. (S)-Malate + NADP+ <=> Pyruvate + CO2 + NADPH + H+ (R00216, EC 1.1.1.40). Catalysed by malate dehydrogenase (oxaloacetate-decarboxylating)(NADP+): HER32_08480.
* Oxaloacetate <=> (S)-Malate. (S)-Malate + NAD+ <=> Oxaloacetate + NADH + H+ (R00342, EC 1.1.1.37). Catalysed by malate dehydrogenase: mdh (HER32_15720).
* Phosphoenolpyruvate => Pyruvate. ATP + Pyruvate <=> ADP + Phosphoenolpyruvate (R00200, EC 2.7.1.40). Catalysed by pyruvate kinase: pyk (HER32_15095).
* Acetyl phosphate => Acetate. Acetyl phosphate + H2O <=> Acetate + Orthophosphate (R00317, EC 3.6.1.7). Catalysed by acylphosphatase: HER32_14905.
* Acetate <=> Acetyl adenylate. ATP + Acetate <=> Diphosphate + Acetyl adenylate (R00316, EC 6.2.1.1). Catalysed by acetyl-CoA synthetase: acs (HER32_19610).
* Acetyl adenylate <=> Acetyl-CoA. Acetyl adenylate + CoA <=> AMP + Acetyl-CoA (R00236, EC 6.2.1.1). Catalysed by acetyl-CoA synthetase: acs.
* Acetyl-CoA => Acetoacetyl-CoA. 2 Acetyl-CoA <=> CoA + Acetoacetyl-CoA (R00238, EC 2.3.1.9). Catalysed by acetyl-CoA C-acetyltransferase: HER32_18690.
* Acetyl-CoA => (S)-Malate. (S)-Malate + CoA <=> Acetyl-CoA + H2O + Glyoxylate (R00472, EC 2.3.3.9). Catalysed by malate synthase: aceB (HER32_05720).
* Pyruvate => Oxaloacetate. ATP + Pyruvate + HCO3- <=> ADP + Orthophosphate + Oxaloacetate (R00344, EC 6.4.1.1). Catalysed by pyruvate carboxylase: HER32_18180.
* Acetyl-CoA => Malonyl-CoA. ATP + Acetyl-CoA + HCO3- <=> ADP + Orthophosphate + Malonyl-CoA (R00742, EC 6.4.1.2). Catalysed by acetyl-CoA carboxylase, biotin carboxylase subunit: accC (HER32_18865), accC (HER32_00445); acetyl-CoA carboxylase carboxyl transferase subunit alpha: HER32_01620; acetyl-CoA carboxylase carboxyl transferase subunit beta: HER32_06500; acetyl-CoA carboxylase biotin carboxyl carrier protein: accB (HER32_18870).
* Acetyl-CoA => alpha-Isopropylmalate. alpha-Isopropylmalate + CoA <=> Acetyl-CoA + 3-Methyl-2-oxobutanoic acid + H2O (R01213, EC 2.3.3.13). Catalysed by 2-isopropylmalate synthase: HER32_04680.
* (R)-Lactate <=> Pyruvate. (R)-Lactate + NAD+ <=> Pyruvate + NADH + H+ (R00704, EC 1.1.1.28). Catalysed by D-lactate dehydrogenase: HER32_19660.
* Oxaloacetate <=> Phosphoenolpyruvate. ATP + Oxaloacetate <=> ADP + Phosphoenolpyruvate + CO2 (R00341, EC 4.1.1.49). Catalysed by phosphoenolpyruvate carboxykinase (ATP): pckA (HER32_01565).
* Phosphoenolpyruvate => Pyruvate. Nucleoside triphosphate + Pyruvate <=> NDP + Phosphoenolpyruvate (R02320, EC 2.7.1.40). Catalysed by pyruvate kinase: pyk.
* (S)-Malate <=> Fumarate. (S)-Malate <=> Fumarate + H2O (R01082, EC 4.2.1.2). Catalysed by fumarate hydratase, class II: fumC (HER32_10430).
* (S)-Malate <=> Oxaloacetate. (S)-Malate + FAD <=> Oxaloacetate + FADH2 (R01257, EC 1.1.5.4). Catalysed by malate dehydrogenase (quinone): HER32_03910.
* Ethanol <=> Acetaldehyde. Ethanol + NADP+ <=> Acetaldehyde + NADPH + H+ (R00746, EC 1.1.1.2). Catalysed by alcohol dehydrogenase (NADP+): HER32_14135, HER32_04860.
* Acetaldehyde <=> Acetate. Acetaldehyde + NAD+ + H2O <=> Acetate + NADH + H+ (R00710, EC 1.2.1.3). Catalysed by aldehyde dehydrogenase (NAD+): HER32_11635.
* Acetaldehyde <=> Acetate. Acetaldehyde + NADP+ + H2O <=> Acetate + NADPH + H+ (R00711, EC 1.2.1.-). Catalysed by aldehyde dehydrogenase: HER32_14740.
* Ethanol <=> Acetaldehyde. Ethanol + NAD+ <=> Acetaldehyde + NADH + H+ (R00754, EC 1.1.1.1). Catalysed by alcohol dehydrogenase, propanol-preferring: adhP (HER32_19650).
* (R)-S-Lactoylglutathione => (R)-Lactate. (R)-S-Lactoylglutathione + H2O <=> Glutathione + (R)-Lactate (R01736, EC 3.1.2.6). Catalysed by hydroxyacylglutathione hydrolase: HER32_13430, HER32_16585.

Modules complete in this genome:
* Phosphate acetyltransferase-acetate kinase pathway, acetyl-CoA => acetate (M00579)
* Pyruvate oxidation, pyruvate => acetyl-CoA (M00307)
